Riboflavin metabolism in Anaerostipes caccae (metagenomic species pangenome msp_0200)
Subsystem of Gut microbiome atlas model msp_0200, a genome-scale metabolic model of Anaerostipes caccae (metagenomic species pangenome msp_0200). It holds 10 reactions.
The model file names no subsystems; reactions are grouped by the subsystem or pathway that their identifiers have in BiGG, VMH, KEGG or MetaCyc, so a group may be only a fragment of its pathway.

reaction | equation | compartment | EC | gene rule | PMID
GTP 7,8-8,9-dihydrolase (pyrophosphate-forming) | 3 H2O + GTP -> PPi + Formate + H+ + 2,5-Diamino-6-(5'-phosphoribosylamino)-4-pyrimidineone | cytosol | 3.5.4.25 | - | -
2,5-Diamino-6-hydroxy-4-(5-phosphoribosylamino)-pyrimidine | H2O + H+ + 2,5-Diamino-6-(5'-phosphoribosylamino)-4-pyrimidineone -> NH3 + 5-Amino-6--5-phosphoribosylaminouracil | cytosol | 3.5.4.26 | - | -
5-amino-6-(5-phosphoribitylamino)uracil:NADP+ 1'-oxidoreductase | NADPH + H+ + 5-Amino-6--5-phosphoribosylaminouracil -> NADP + 5-Amino-6--5-phosphoribitylaminouracil | cytosol | 1.1.1.193 | - | -
pyrimidine phosphatase | H2O + 5-Amino-6--5-phosphoribitylaminouracil -> Phosphate + H+ + 4--1-D-Ribitylamino-5-aminouracil | cytosol | 3.1.3.- | - | -
6,7-Dimethyl-8-(1-D-ribityl)lumazine:6,7-dimethyl-8-(1-D-ribityl) | 4--1-D-Ribitylamino-5-aminouracil + 3-4-dihydroxy-2-butanone4-phosphate <-> 2 H2O + Phosphate + H+ + 6-7-Dimethyl-8--1-D-ribityllumazine | cytosol | 2.5.1.9 | - | -
6,7-Dimethyl-8-(1-D-ribityl)lumazine:6,7-dimethyl-8-(1-D-ribityl) | 2 6-7-Dimethyl-8--1-D-ribityllumazine -> Riboflavin + 4--1-D-Ribitylamino-5-aminouracil | cytosol | 2.5.1.9 | - | -
ATP:riboflavin 5'-phosphotransferase | ATP + Riboflavin -> ADP + FMN | cytosol | 2.7.1.26 | - | -
ATP:FMN adenylyltransferase | ATP + FMN -> PPi + FAD | cytosol | 2.7.7.2 | - | -
Riboflavin-5-phosphate phosphohydrolase (acid optimum) | H2O + FMN -> Phosphate + H+ + Riboflavin | cytosol | 3.1.3.2 | - | -
3,4-Dihydroxy-2-butanone 4-phosphate synthase | D-Ribulose5-phosphate -> Formate + H+ + 3-4-dihydroxy-2-butanone4-phosphate | cytosol | 4.1.99.12 | - | -